MEint4252Balanced (celawson87/reverseEcology): Fermentations: Lactate|Lactate utilization|Respiratory dehydrogenases 1|Fermentations: Mixed acid
Organism: an organism or community that the file does not name
4 reactions and 2 genes.

1. (S)-Lactate:NAD+ oxidoreductase (rxn00499), EC 1.1.1.27
   NAD + L-Lactate <-> H+ + NADH + Pyruvate  (cytoplasm)
   Genes: kb|g.236121.CDS.131 or kb|g.236121.CDS.651

2. (S)-Lactate:ferricytochrome-c 2-oxidoreductase (rxn00145), EC 1.1.2.3
   L-Lactate + 2 Cytochrome c3+ <-> 2 H+ + Pyruvate + 2 Cytochrome c2+  (cytoplasm)
   Genes: kb|g.236121.CDS.131 or kb|g.236121.CDS.651

3. L-Lactate dehydrogenase (ubiquinone) (rxn08792), EC 1.1.2.3
   Ubiquinone-8 + L-Lactate -> Pyruvate + Ubiquinol-8  (cytoplasm)
   Genes: kb|g.236121.CDS.131 or kb|g.236121.CDS.651

4. L-Lactate dehydrogenase (menaquinone) (rxn08793), EC 1.1.2.3
   Menaquinone 8 + L-Lactate -> Pyruvate + Menaquinol 8  (cytoplasm)
   Genes: kb|g.236121.CDS.131 or kb|g.236121.CDS.651

Genes: kb|g.236121.CDS.131, kb|g.236121.CDS.651